Reactions with no subsystem in Rickettsia canadensis (strain McKiel)
Subsystem of Path2Models BMID000000141533, a genome-scale metabolic model of Rickettsia canadensis (strain McKiel). It holds 7 reactions and 13 genes.

1. succinate:acceptor oxidoreductase, EC 1.3.99.1
   AH2 + fumarate(2-) <=> succinate(2-) + an oxidized electron acceptor  (intracellular)
   Genes: A1E_00210 or A1E_00640 or A1E_00650 or A1E_00655

2. citrate hydroxymutase, EC 4.2.1.3
   isocitrate(3-) <=> citrate  (intracellular)
   Genes: A1E_05095

3. citrate oxaloacetate-lyase (forming acetate from the pro-S carboxymethyl group of citrate), EC 4.1.3.6
   citrate <=> acetate + oxaloacetate  (intracellular)
   Genes: A1E_05405

4. pyruvate:NAD+ 2-oxidoreductase (CoA-acetylating), EC 1.2.1.-, 1.2.1.51, 1.2.4.1, 1.8.1.4, 2.3.1.12
   CoA + pyruvate + NAD(+) <=> NADH(2-) + CO(2) + acetyl-CoA(4-)  (intracellular)
   Genes: A1E_01500 or A1E_01505 or A1E_02490 or A1E_02755 or A1E_05125

5. 2-Oxoglutarate dehydrogenase complex, EC 1.2.1.52, 1.2.4.2, 1.8.1.4, 2.3.1.61
   CoA + 2-oxoglutarate + NAD(+) <=> NADH(2-) + CO(2) + succinyl-CoA(5-)  (intracellular)
   Genes: A1E_00930 or A1E_00935 or A1E_02490 or A1E_05125

6. 2-oxoglutarate:[dihydrolipoyllysine-residue succinyltransferase]-lipoyllysine 2-oxidoreductase (decarboxylating, acceptor-succinylating), EC 1.2.4.2
   2 H(+) + 2-oxoglutarate + Enzyme N6-(lipoyl)lysine <=> CO(2) + [Dihydrolipoyllysine-residue succinyltransferase] S-succinyldihydrolipoyllysine  (intracellular)
   Genes: A1E_00930 or A1E_00935 or A1E_02490 or A1E_05125

7. BIOMASS_REACTION
   glycine + L-tyrosine zwitterion + L-aspartate(1-) + L-lysinium(1+) + L-threonine zwitterion + L-isoleucine zwitterion + L-leucine zwitterion + L-valine zwitterion + L-argininium(1+) + L-asparagine zwitterion + glutamate(1-) + L-glutamine zwitterion + L-proline + L-histidine zwitterion + L-alanine zwitterion + L-serine + L-cysteine zwitterion + L-methionine zwitterion + L-phenylalanine + L-tryptophan zwitterion + AMP + GMP(3-) + CMP + UMP(2-) + dAMP + dGMP(2-) + dCMP(2-) + dTMP + glycogen + ATP => ADP + phosphate + biomass  (biomass)

Genes: A1E_00210, A1E_00640, A1E_00650, A1E_00655, A1E_05095, A1E_01500, A1E_01505, A1E_02490, A1E_02755, A1E_05125, A1E_00930, A1E_00935, A1E_05405